One subsystem of iM1515_updated (IdunBurgos/SteadierCom-Case-Studies), a genome-scale metabolic model of an organism or community that the file does not name: 9 reactions and 13 genes.
The model file names no subsystems; reactions are grouped by the subsystem or pathway that their identifiers have in BiGG, VMH, KEGG or MetaCyc, so a group may be only a fragment of its pathway.

- L-Alanine <=> D-Alanine in the cytosol. Alanine racemase (EC 5.1.1.1), encoded by dadX or alr. Rhea 20252, 20251; KEGG R00401; MetaNetX MNXR95693.
- D-Alanine + Flavin adenine dinucleotide oxidized + H2O => Flavin adenine dinucleotide reduced + Ammonium + Pyruvate in the cytosol. D-Amino acid dehydrogenase (EC 1.4.99.1), encoded by dadA. MetaNetX MNXR97073.
- 2-Oxoglutarate + L-Alanine <=> L-Glutamate + Pyruvate in the cytosol. L-alanine transaminase (EC 2.6.1.2), encoded by alaA or alaC. Rhea 19453, 19455; KEGG R00258; MetaNetX MNXR95698.
- 2-Oxoglutarate + L-Aspartate <=> L-Glutamate + Oxaloacetate in the cytosol. Aspartate transaminase (EC 2.6.1.1), encoded by aspC or tyrB. Rhea 21824, 21827; KEGG R00355; MetaNetX MNXR96079.
- L-Asparagine + H2O => L-Aspartate + Ammonium in the periplasm. L-asparaginase (EC 3.5.1.38, 3.5.5.4, 3.5.1.1), encoded by ansB. Rhea 21017, 21019; KEGG R00485; MetaNetX MNXR96056.
- L-Aspartate => Fumarate + Ammonium in the cytosol. L-aspartase (EC 4.3.1.1), encoded by aspA. Rhea 16603, 16604; KEGG R00490; MetaNetX MNXR96099.
- L-Asparagine + H2O => L-Aspartate + Ammonium in the cytosol. L-asparaginase (EC 3.5.1.38, 3.5.5.4, 3.5.1.1), encoded by ansA or iaaA. Rhea 21017, 21019; KEGG R00485; MetaNetX MNXR96056.
- L-Aspartate + ATP + Ammonium => AMP + L-Asparagine + H+ + Diphosphate in the cytosol. Asparagine synthetase (EC 6.3.1.1, 6.3.5.4), encoded by asnA or asnB. Rhea 11372, 11375; KEGG R00483; MetaNetX MNXR96060.
- L-Aspartate + ATP + L-Glutamine + H2O => AMP + L-Asparagine + L-Glutamate + H+ + Diphosphate in the cytosol. Asparagine synthase (glutamine-hydrolysing) (EC 6.3.5.4), encoded by asnB. Rhea 12231, 12229; KEGG R00578; MetaNetX MNXR96059.

Genes: dadX, alr, alaA, alaC, aspC, tyrB, aspA, ansA, iaaA, asnA, asnB, ansB, dadA

Subsystem: Alanine and Aspartate Metabolism